# Biotin metabolism - Methanobacterium sp. BRmetb2
KEGG pathway mett00780
Organism: Methanobacterium sp. BRmetb2 (Prokaryotes > Archaea > Methanobacteriota > Methanobacterium)
Projected from a reference pathway through KEGG orthologs, so not all of it need apply to this organism.
Class: Metabolism > Metabolism of cofactors and vitamins

## Reactions
* Biotin => Biotinyl-5'-AMP. ATP + Biotin <=> Diphosphate + Biotinyl-5'-AMP (R01074, EC 6.3.4.15). Catalysed by BirA family transcriptional regulator, biotin operon repressor / biotin---[acetyl-CoA-carboxylase] ligase: CIT01_08660.
* Biotinyl-5'-AMP => Holo-[carboxylase]. Biotinyl-5'-AMP + Apo-[carboxylase] <=> AMP + Holo-[carboxylase] (R05145, EC 6.3.4.15). Catalysed by BirA family transcriptional regulator, biotin operon repressor / biotin---[acetyl-CoA-carboxylase] ligase: CIT01_08660.
